Rectum.out.p_ctg.gfa.seq.fa.len.circular.fa.179 (ParkinsonLab/ChickenGIT_modeling): palmitoleate biosynthesis I (from (5Z)-dodec-5-enoate)
Organism: an organism or community that the file does not name
51 reactions and 7 genes.

1. Dodecanoyl-[acyl-carrier protein]:malonyl-CoA C-acyltransferase(decarboxylating, oxoacyl- and enoyl-reducing), EC 1.3.1.9
   H+ + NADH + (2E)-Dodecenoyl-[acp] -> NAD + Dodecanoyl-ACP  (cytosol)
   Genes: Rectum_out_p_ctg_gfa_seq_fa_len_circular_1523221_1524564 or Rectum_out_p_ctg_gfa_seq_fa_len_circular_24886_24122 or Rectum_out_p_ctg_gfa_seq_fa_len_circular_287271_285607 or Rectum_out_p_ctg_gfa_seq_fa_len_circular_32151_31408

2. dodecanoyl-[acyl-carrier-protein]:malonyl-[acyl-carrier-protein] C-acyltransferase (decarboxylating), EC 2.3.1.179, 2.3.1.41
   H+ + Dodecanoyl-ACP + Malonyl-acyl-carrierprotein- -> CO2 + 3-oxotetradecanoyl-acp + ACP  (cytosol)
   Genes: Rectum_out_p_ctg_gfa_seq_fa_len_circular_1523221_1524564 or Rectum_out_p_ctg_gfa_seq_fa_len_circular_287271_285607 or Rectum_out_p_ctg_gfa_seq_fa_len_circular_31239_30016 or Rectum_out_p_ctg_gfa_seq_fa_len_circular_32151_31408 or Rectum_out_p_ctg_gfa_seq_fa_len_circular_36467_35568

3. Dodecanoyl-[acyl-carrier-protein] hydrolase, EC 3.1.2.21
   H2O + Dodecanoyl-ACP -> H+ + ACP + ddca  (cytosol)
   Genes: Rectum_out_p_ctg_gfa_seq_fa_len_circular_703310_705469

4. (3R)-3-Hydroxybutanoyl-[acyl-carrier-protein] hydro-lyase, EC 4.2.1.59, 4.2.1.58, 4.2.1.60, 4.2.1.61
   (R)-3-Hydroxybutanoyl-[acyl-carrier protein] -> H2O + But-2-enoyl-[acyl-carrier protein]  (cytosol)

5. Butyryl-[acyl-carrier protein]:malonyl-CoA C-acyltransferase(decarboxylating, oxoacyl- and enoyl-reducing), EC 1.3.1.9
   H+ + NADH + But-2-enoyl-[acyl-carrier protein] -> NAD + Butyryl-ACP  (cytosol)
   Genes: Rectum_out_p_ctg_gfa_seq_fa_len_circular_1523221_1524564 or Rectum_out_p_ctg_gfa_seq_fa_len_circular_24886_24122 or Rectum_out_p_ctg_gfa_seq_fa_len_circular_287271_285607 or Rectum_out_p_ctg_gfa_seq_fa_len_circular_32151_31408

6. butyryl-[acyl-carrier protein]:malonyl-[acyl-carrier-protein] C-acyltransferase (decarboxylating), EC 2.3.1.179, 2.3.1.41
   H+ + Butyryl-ACP + Malonyl-acyl-carrierprotein- -> CO2 + 3-Oxohexanoyl-[acp] + ACP  (cytosol)
   Genes: Rectum_out_p_ctg_gfa_seq_fa_len_circular_1523221_1524564 or Rectum_out_p_ctg_gfa_seq_fa_len_circular_287271_285607 or Rectum_out_p_ctg_gfa_seq_fa_len_circular_31239_30016 or Rectum_out_p_ctg_gfa_seq_fa_len_circular_32151_31408 or Rectum_out_p_ctg_gfa_seq_fa_len_circular_36467_35568

7. 3-hydroxyacyl-[acyl-carrier-protein] dehydratase (n-C4:0), EC 4.2.1.59, 4.2.1.58, 4.2.1.60, 4.2.1.61
   (R)-3-Hydroxyacyl-[acyl-carrier protein] <-> H2O + But-2-enoyl-[acyl-carrier protein]  (cytosol)

8. (3R)-3-Hydroxybutanoyl-[acyl-carrier-protein] hydro-lyase, EC 2.3.1.85, 2.3.1.86
   D-3-Hydroxyhexanoyl-[acp] <-> H2O + (2E)-Hexenoyl-[acp]  (cytosol)
   Genes: Rectum_out_p_ctg_gfa_seq_fa_len_circular_1523221_1524564 or Rectum_out_p_ctg_gfa_seq_fa_len_circular_287271_285607 or Rectum_out_p_ctg_gfa_seq_fa_len_circular_32151_31408

9. Hexanoyl-[acyl-carrier protein]:malonyl-CoA C-acyltransferase(decarboxylating, oxoacyl- and enoyl-reducing), EC 1.3.1.9
   H+ + NADH + (2E)-Hexenoyl-[acp] -> NAD + Hexanoyl-ACP  (cytosol)
   Genes: Rectum_out_p_ctg_gfa_seq_fa_len_circular_1523221_1524564 or Rectum_out_p_ctg_gfa_seq_fa_len_circular_24886_24122 or Rectum_out_p_ctg_gfa_seq_fa_len_circular_287271_285607 or Rectum_out_p_ctg_gfa_seq_fa_len_circular_32151_31408

10. hexanoyl-[acyl-carrier protein]:malonyl-[acyl-carrier-protein] C-acyltransferase (decarboxylating), EC 2.3.1.179, 2.3.1.41
   H+ + Hexanoyl-ACP + Malonyl-acyl-carrierprotein- -> CO2 + 3-oxooctanoyl-acp + ACP  (cytosol)
   Genes: Rectum_out_p_ctg_gfa_seq_fa_len_circular_1523221_1524564 or Rectum_out_p_ctg_gfa_seq_fa_len_circular_287271_285607 or Rectum_out_p_ctg_gfa_seq_fa_len_circular_31239_30016 or Rectum_out_p_ctg_gfa_seq_fa_len_circular_32151_31408 or Rectum_out_p_ctg_gfa_seq_fa_len_circular_36467_35568

11. (3R)-3-Hydroxypalmitoyl-[acyl-carrier-protein] hydro-lyase, EC 2.3.1.85, 2.3.1.86
   R-3-hydroxypalmitoyl-acyl-carrierprotein- <-> H2O + (2E)-Hexadecenoyl-[acp]  (cytosol)
   Genes: Rectum_out_p_ctg_gfa_seq_fa_len_circular_1523221_1524564 or Rectum_out_p_ctg_gfa_seq_fa_len_circular_287271_285607 or Rectum_out_p_ctg_gfa_seq_fa_len_circular_32151_31408

12. Hexadecanoyl-[acyl-carrier protein]:malonyl-CoA C-acyltransferase(decarboxylating, oxoacyl- and enoyl-reducing), EC 1.3.1.9
   H+ + NADH + (2E)-Hexadecenoyl-[acp] -> NAD + hexadecanoyl-acp  (cytosol)
   Genes: Rectum_out_p_ctg_gfa_seq_fa_len_circular_1523221_1524564 or Rectum_out_p_ctg_gfa_seq_fa_len_circular_24886_24122 or Rectum_out_p_ctg_gfa_seq_fa_len_circular_287271_285607 or Rectum_out_p_ctg_gfa_seq_fa_len_circular_32151_31408

13. trans hexadecenoyl-[acp] reductase, EC 1.3.1.9
   H+ + NADH + (2E)-Hexadecenoyl-[acp] -> NAD + Palmitoyl-ACP  (cytosol)
   Genes: Rectum_out_p_ctg_gfa_seq_fa_len_circular_24886_24122

14. 3-oxoacyl-[acyl-carrier-protein] synthase (n-C18:0), EC 2.3.1.179, 2.3.1.41
   H+ + Malonyl-acyl-carrierprotein- + Palmitoyl-ACP -> CO2 + ACP + 3-Oxooctadecanoyl-[acyl-carrier protein]  (cytosol)
   Genes: Rectum_out_p_ctg_gfa_seq_fa_len_circular_31239_30016

15. (3R)-3-Hydroxybutanoyl-[acyl-carrier-protein] hydro-lyase, EC 2.3.1.85, 2.3.1.86
   (R)-3-Hydroxydecanoyl-[acyl-carrier protein] <-> H2O + (2E)-Decenoyl-[acp]  (cytosol)
   Genes: Rectum_out_p_ctg_gfa_seq_fa_len_circular_1523221_1524564 or Rectum_out_p_ctg_gfa_seq_fa_len_circular_287271_285607 or Rectum_out_p_ctg_gfa_seq_fa_len_circular_32151_31408

16. Decanoyl-[acyl-carrier protein]:malonyl-CoA C-acyltransferase(decarboxylating, oxoacyl- and enoyl-reducing), EC 1.3.1.9
   H+ + NADH + (2E)-Decenoyl-[acp] -> NAD + Decanoyl-ACP  (cytosol)
   Genes: Rectum_out_p_ctg_gfa_seq_fa_len_circular_1523221_1524564 or Rectum_out_p_ctg_gfa_seq_fa_len_circular_24886_24122 or Rectum_out_p_ctg_gfa_seq_fa_len_circular_287271_285607 or Rectum_out_p_ctg_gfa_seq_fa_len_circular_32151_31408

17. Decanoyl-[acyl-carrier protein]:malonyl-[acyl-carrier-protein] C-acyltransferase (decarboxylating), EC 2.3.1.179, 2.3.1.41
   H+ + Decanoyl-ACP + Malonyl-acyl-carrierprotein- -> CO2 + 3-oxododecanoyl-acp + ACP  (cytosol)
   Genes: Rectum_out_p_ctg_gfa_seq_fa_len_circular_1523221_1524564 or Rectum_out_p_ctg_gfa_seq_fa_len_circular_287271_285607 or Rectum_out_p_ctg_gfa_seq_fa_len_circular_31239_30016 or Rectum_out_p_ctg_gfa_seq_fa_len_circular_32151_31408 or Rectum_out_p_ctg_gfa_seq_fa_len_circular_36467_35568

18. fatty-acyl-ACP hydrolase, EC 3.1.2.14
   H2O + Decanoyl-ACP -> H+ + ACP + Decanoate  (cytosol)

19. (3R)-3-Hydroxybutanoyl-[acyl-carrier-protein] hydro-lyase, EC 2.3.1.85, 2.3.1.86
   (R)-3-Hydroxyoctanoyl-[acyl-carrier protein] -> H2O + (2E)-Octenoyl-[acp]  (cytosol)
   Genes: Rectum_out_p_ctg_gfa_seq_fa_len_circular_1523221_1524564 or Rectum_out_p_ctg_gfa_seq_fa_len_circular_287271_285607 or Rectum_out_p_ctg_gfa_seq_fa_len_circular_32151_31408

20. Octanoyl-[acyl-carrier protein]:malonyl-CoA C-acyltransferase(decarboxylating, oxoacyl- and enoyl-reducing), EC 1.3.1.9
   H+ + NADH + (2E)-Octenoyl-[acp] -> NAD + Octanoyl-ACP  (cytosol)
   Genes: Rectum_out_p_ctg_gfa_seq_fa_len_circular_1523221_1524564 or Rectum_out_p_ctg_gfa_seq_fa_len_circular_24886_24122 or Rectum_out_p_ctg_gfa_seq_fa_len_circular_287271_285607 or Rectum_out_p_ctg_gfa_seq_fa_len_circular_32151_31408

21. Octanoyl-[acyl-carrier protein]:malonyl-[acyl-carrier-protein] C-acyltransferase (decarboxylating), EC 2.3.1.179, 2.3.1.41
   H+ + Octanoyl-ACP + Malonyl-acyl-carrierprotein- -> CO2 + 3-oxodecanoyl-acp + ACP  (cytosol)
   Genes: Rectum_out_p_ctg_gfa_seq_fa_len_circular_1523221_1524564 or Rectum_out_p_ctg_gfa_seq_fa_len_circular_287271_285607 or Rectum_out_p_ctg_gfa_seq_fa_len_circular_31239_30016 or Rectum_out_p_ctg_gfa_seq_fa_len_circular_32151_31408 or Rectum_out_p_ctg_gfa_seq_fa_len_circular_36467_35568

22. fatty-acyl-ACP hydrolase, EC 3.1.2.14
   H2O + Octanoyl-ACP -> H+ + ACP + octanoate  (cytosol)

23. (3R)-3-Hydroxypalmitoyl-[acyl-carrier-protein] hydro-lyase, EC 2.3.1.85, 2.3.1.86
   HMA <-> H2O + (2E)-Tetradecenoyl-[acp]  (cytosol)
   Genes: Rectum_out_p_ctg_gfa_seq_fa_len_circular_1523221_1524564 or Rectum_out_p_ctg_gfa_seq_fa_len_circular_287271_285607 or Rectum_out_p_ctg_gfa_seq_fa_len_circular_32151_31408

24. Tetradecanoyl-[acyl-carrier protein]:malonyl-CoA C-acyltransferase(decarboxylating, oxoacyl- and enoyl-reducing), EC 1.3.1.9
   H+ + NADH + (2E)-Tetradecenoyl-[acp] -> NAD + Myristoyl-ACP  (cytosol)
   Genes: Rectum_out_p_ctg_gfa_seq_fa_len_circular_1523221_1524564 or Rectum_out_p_ctg_gfa_seq_fa_len_circular_24886_24122 or Rectum_out_p_ctg_gfa_seq_fa_len_circular_287271_285607 or Rectum_out_p_ctg_gfa_seq_fa_len_circular_32151_31408

25. Tetradecanoyl-[acyl-carrier protein]:malonyl-[acyl-carrier-protein] C-acyltransferase (decarboxylating), EC 2.3.1.179, 2.3.1.41
   H+ + Myristoyl-ACP + Malonyl-acyl-carrierprotein- -> CO2 + 3-oxohexadecanoyl-acp + ACP  (cytosol)
   Genes: Rectum_out_p_ctg_gfa_seq_fa_len_circular_1523221_1524564 or Rectum_out_p_ctg_gfa_seq_fa_len_circular_287271_285607 or Rectum_out_p_ctg_gfa_seq_fa_len_circular_31239_30016 or Rectum_out_p_ctg_gfa_seq_fa_len_circular_32151_31408 or Rectum_out_p_ctg_gfa_seq_fa_len_circular_36467_35568

26. fatty-acyl-ACP hydrolase, EC 3.1.2.14
   H2O + Myristoyl-ACP -> H+ + ACP + Myristic acid  (cytosol)

27. acyl-[acyl-carrier-protein]:NAD+ oxidoreductase, EC 1.3.1.9
   H+ + NADH + trans-2,3-Dehydroacyl-[acyl-carrier protein] -> NAD + Acyl-[acyl-carrier protein]  (cytosol)
   Genes: Rectum_out_p_ctg_gfa_seq_fa_len_circular_24886_24122

28. (3R)-3-Hydroxypalmitoyl-[acyl-carrier protein] hydro-lyase, EC 4.2.1.59, 4.2.1.58, 4.2.1.60, 4.2.1.61
   R-3-hydroxypalmitoyl-acyl-carrierprotein- <-> H2O + 2-Hexadecenoyl-[acyl-carrier protein]  (cytosol)

29. rxn07579, EC 1.3.1.9
   H+ + NADH + (2E)-Octadecenoyl-[acp] -> NAD + Stearoyl-[acyl-carrier protein]  (cytosol)
   Genes: Rectum_out_p_ctg_gfa_seq_fa_len_circular_24886_24122

30. RXN-9548, EC 3.1.2.14
   H2O + Stearoyl-[acyl-carrier protein] -> H+ + ACP + ocdca  (cytosol)

31. 3-hydroxyacyl-[acyl-carrier-protein] dehydratase (n-C12:1), EC 4.2.1.59, 4.2.1.58, 4.2.1.60, 4.2.1.61
   (R)-3-hydroxy-cis-dodec-5-enoyl-[acyl-carrier protein] -> H2O + trans-3-cis-5-dodecenoyl-[acyl-carrier protein]  (cytosol)

32. enoyl-[acyl-carrier-protein] reductase (NADH) (n-C12:1), EC 1.3.1.9
   H+ + NADH + trans-3-cis-5-dodecenoyl-[acyl-carrier protein] <-> NAD + cis-dodec-5-enoyl-[acyl-carrier protein]  (cytosol)
   Genes: Rectum_out_p_ctg_gfa_seq_fa_len_circular_24886_24122

33. 3-oxoacyl-[acyl-carrier-protein] synthase (n-C14:1), EC 2.3.1.179, 2.3.1.41
   H+ + Malonyl-acyl-carrierprotein- + cis-dodec-5-enoyl-[acyl-carrier protein] -> CO2 + ACP + 3-oxo-cis-myristol-7-eoyl-[acyl-carrier protein]  (cytosol)
   Genes: Rectum_out_p_ctg_gfa_seq_fa_len_circular_31239_30016

34. 3-hydroxyacyl-[acyl-carrier-protein] dehydratase (n-C14:1), EC 4.2.1.59, 4.2.1.58, 4.2.1.60, 4.2.1.61
   (R)-3-hydroxy-cis-myristol-7-eoyl-[acyl-carrier protein] -> H2O + trans-3-cis-7-myristoleoyl-[acyl-carrier protein]  (cytosol)

35. enoyl-[acyl-carrier-protein] reductase (NADH) (n-C14:1), EC 1.3.1.9
   H+ + NADH + trans-3-cis-7-myristoleoyl-[acyl-carrier protein] <-> NAD + Tetradecenoyl-ACP  (cytosol)
   Genes: Rectum_out_p_ctg_gfa_seq_fa_len_circular_24886_24122

36. 3-oxoacyl-[acyl-carrier-protein] synthase (n-C16:1), EC 2.3.1.179, 2.3.1.41
   H+ + Malonyl-acyl-carrierprotein- + Tetradecenoyl-ACP -> CO2 + ACP + 3-oxo-cis-palm-9-eoyl-[acyl-carrier protein]  (cytosol)
   Genes: Rectum_out_p_ctg_gfa_seq_fa_len_circular_31239_30016

37. 3-hydroxyacyl-[acyl-carrier-protein] dehydratase (n-C16:1), EC 4.2.1.59, 4.2.1.58, 4.2.1.60, 4.2.1.61
   (R)-3-hydroxy-cis-palm-9-eoyl-[acyl-carrier protein] -> H2O + trans-3-cis-9-palmitoleoyl-[acyl-carrier protein]  (cytosol)

38. enoyl-[acyl-carrier-protein] reductase (NADH) (n-C16:1), EC 1.3.1.9
   H+ + NADH + trans-3-cis-9-palmitoleoyl-[acyl-carrier protein] <-> NAD + Hexadecenoyl-ACP  (cytosol)
   Genes: Rectum_out_p_ctg_gfa_seq_fa_len_circular_24886_24122

39. 3-oxoacyl-[acyl-carrier-protein] synthase (n-C18:1), EC 2.3.1.179, 2.3.1.41
   H+ + Malonyl-acyl-carrierprotein- + Hexadecenoyl-ACP -> CO2 + ACP + 3-oxo-cis-vacc-11-enoyl-[acyl-carrier protein]  (cytosol)
   Genes: Rectum_out_p_ctg_gfa_seq_fa_len_circular_31239_30016

40. 3-hydroxyacyl-[acyl-carrier-protein] dehydratase (n-C18:0), EC 4.2.1.59, 4.2.1.58, 4.2.1.60, 4.2.1.61
   R-3-Hydroxyoctadecanoyl-acyl-carrierprotein- -> H2O + trans-octadec-2-enoyl-[acyl-carrier protein]  (cytosol)

41. 3-hydroxyacyl-[acyl-carrier-protein] dehydratase (n-C18:1), EC 4.2.1.59, 4.2.1.58, 4.2.1.60, 4.2.1.61
   (R)-3-hydroxy-cis-vacc-11-enoyl-[acyl-carrier protein] -> H2O + trans-3-cis-11-vacceoyl-[acyl-carrier protein]  (cytosol)

42. enoyl-[acyl-carrier-protein] reductase (NADH) (n-C18:1), EC 1.3.1.9
   H+ + NADH + trans-3-cis-11-vacceoyl-[acyl-carrier protein] <-> NAD + Octadecenoyl-ACP  (cytosol)
   Genes: Rectum_out_p_ctg_gfa_seq_fa_len_circular_24886_24122

43. 3-oxoacyl-[acyl-carrier-protein] synthase (n-C12:1), EC 2.3.1.179, 2.3.1.41
   H+ + Malonyl-acyl-carrierprotein- + cis-dec-3-enoyl-[acyl-carrier protein] -> CO2 + ACP + 3-oxo-cis-dodec-5-enoyl-[acyl-carrier protein]  (cytosol)
   Genes: Rectum_out_p_ctg_gfa_seq_fa_len_circular_31239_30016

44. fatty-acyl-ACP hydrolase, EC 3.1.2.14
   H2O + Octadecanoyl-ACP -> H+ + ACP + ocdca  (cytosol)

45. b-ketoacyl synthetase (Iso-C14:0), EC 2.3.1.179, 2.3.1.41
   12 H+ + 8 NADPH + 4 Malonyl-acyl-carrierprotein- + Iso-C6:0 ACP -> 4 H2O + 4 CO2 + 8 NADP + 4 ACP + Iso-C14:0 ACP  (cytosol)
   Genes: Rectum_out_p_ctg_gfa_seq_fa_len_circular_31239_30016

46. b-ketoacyl synthetase (Iso-C15:0), EC 2.3.1.179, 2.3.1.41
   12 H+ + 8 NADPH + 4 Malonyl-acyl-carrierprotein- + Iso-C7:0 ACP -> 4 H2O + 4 CO2 + 8 NADP + 4 ACP + iso-C15:0 ACP  (cytosol)
   Genes: Rectum_out_p_ctg_gfa_seq_fa_len_circular_31239_30016

47. b-ketoacyl synthetase (C15:0), EC 2.3.1.179, 2.3.1.41
   15 H+ + 10 NADPH + 5 Malonyl-acyl-carrierprotein- + Fatty Acid (n-C5:0 ACP) -> 5 H2O + 5 CO2 + 10 NADP + 5 ACP + pentadecanoyl-ACP (n-C15:0ACP)  (cytosol)
   Genes: Rectum_out_p_ctg_gfa_seq_fa_len_circular_31239_30016

48. b-ketoacyl synthetase (Iso-C16:0), EC 2.3.1.179, 2.3.1.41
   15 H+ + 10 NADPH + 5 Malonyl-acyl-carrierprotein- + Iso-C6:0 ACP -> 5 H2O + 5 CO2 + 10 NADP + 5 ACP + Iso-C16:0 ACP  (cytosol)
   Genes: Rectum_out_p_ctg_gfa_seq_fa_len_circular_31239_30016

49. b-ketoacyl synthetase (C17:0), EC 2.3.1.179, 2.3.1.41
   18 H+ + 12 NADPH + 6 Malonyl-acyl-carrierprotein- + Fatty Acid (n-C5:0 ACP) -> 6 H2O + 6 CO2 + 12 NADP + 6 ACP + heptadecanoyl-ACP (n-C17:0ACP)  (cytosol)
   Genes: Rectum_out_p_ctg_gfa_seq_fa_len_circular_31239_30016

50. MALONYL-ACPDECARBOX-RXN, EC 2.3.1.179, 2.3.1.41
   H+ + Malonyl-acyl-carrierprotein- -> CO2 + Acetyl-ACP  (cytosol)
   Genes: Rectum_out_p_ctg_gfa_seq_fa_len_circular_31239_30016

51. Acyl-[acyl-carrier-protein]:malonyl-[acyl-carrier-protein] C-acyltransferase (decarboxylating), EC 2.3.1.179, 2.3.1.41
   H+ + Malonyl-acyl-carrierprotein- + Acetyl-ACP -> CO2 + Acetoacetyl-ACP + ACP  (cytosol)
   Genes: Rectum_out_p_ctg_gfa_seq_fa_len_circular_1523221_1524564 or Rectum_out_p_ctg_gfa_seq_fa_len_circular_287271_285607 or Rectum_out_p_ctg_gfa_seq_fa_len_circular_31239_30016 or Rectum_out_p_ctg_gfa_seq_fa_len_circular_32151_31408 or Rectum_out_p_ctg_gfa_seq_fa_len_circular_36467_35568